The Consensus Genome-Scale Metabolic Model of Yeast (hongzhonglu/digital_cell_course): SLIME reaction (part 1 of 2)
Organism: Saccharomyces cerevisiae S288C
188 reactions.

1. inositol-P-ceramide B' (C24) [Golgi] SLIME rxn (r_1449)
   inositol-P-ceramide B' (C24) [Golgi] -> 0.910264 inositol-P-ceramide backbone [Golgi] + 0.284483 C18:0 chain [cytoplasm] + 0.368644 C24:0 chain [cytoplasm]
   Note: pseudo-reaction part of the SLIMEr formalism (PR #112); units in mg/gDWh

2. lipid chain pseudoreaction (r_4065)
   0.00808584 C16:0 chain + 0.0237302 C16:1 chain + 0.00226632 C18:0 chain + 0.00870664 C18:1 chain -> lipid chain  (cytoplasm)
   Note: pseudo-reaction part of the SLIMEr formalism (PR #112); units in mg/gDWh

3. inositol-P-ceramide B' (C26) [Golgi] SLIME rxn (r_1450)
   inositol-P-ceramide B' (C26) [Golgi] -> 0.938317 inositol-P-ceramide backbone [Golgi] + 0.284483 C18:0 chain [cytoplasm] + 0.396698 C26:0 chain [cytoplasm]
   Note: pseudo-reaction part of the SLIMEr formalism (PR #112); units in mg/gDWh

4. inositol-P-ceramide C (C24) [Golgi] SLIME rxn (r_1451)
   inositol-P-ceramide C (C24) [Golgi] -> 0.926263 inositol-P-ceramide backbone [Golgi] + 0.284483 C18:0 chain [cytoplasm] + 0.368644 C24:0 chain [cytoplasm]
   Note: pseudo-reaction part of the SLIMEr formalism (PR #112); units in mg/gDWh

5. inositol-P-ceramide C (C26) [Golgi] SLIME rxn (r_1452)
   inositol-P-ceramide C (C26) [Golgi] -> 0.954317 inositol-P-ceramide backbone [Golgi] + 0.284483 C18:0 chain [cytoplasm] + 0.396698 C26:0 chain [cytoplasm]
   Note: pseudo-reaction part of the SLIMEr formalism (PR #112); units in mg/gDWh

6. inositol-P-ceramide A (C24) [Golgi] SLIME rxn (r_1453)
   inositol-P-ceramide A (C24) [Golgi] -> 0.894264 inositol-P-ceramide backbone [Golgi] + 0.284483 C18:0 chain [cytoplasm] + 0.368644 C24:0 chain [cytoplasm]
   Note: pseudo-reaction part of the SLIMEr formalism (PR #112); units in mg/gDWh

7. inositol-P-ceramide A (C26) [Golgi] SLIME rxn (r_1454)
   inositol-P-ceramide A (C26) [Golgi] -> 0.922318 inositol-P-ceramide backbone [Golgi] + 0.284483 C18:0 chain [cytoplasm] + 0.396698 C26:0 chain [cytoplasm]
   Note: pseudo-reaction part of the SLIMEr formalism (PR #112); units in mg/gDWh

8. inositol-P-ceramide B (C24) [Golgi] SLIME rxn (r_1455)
   inositol-P-ceramide B (C24) [Golgi] -> 0.910264 inositol-P-ceramide backbone [Golgi] + 0.284483 C18:0 chain [cytoplasm] + 0.368644 C24:0 chain [cytoplasm]
   Note: pseudo-reaction part of the SLIMEr formalism (PR #112); units in mg/gDWh

9. inositol-P-ceramide B (C26) [Golgi] SLIME rxn (r_1456)
   inositol-P-ceramide B (C26) [Golgi] -> 0.938317 inositol-P-ceramide backbone [Golgi] + 0.284483 C18:0 chain [cytoplasm] + 0.396698 C26:0 chain [cytoplasm]
   Note: pseudo-reaction part of the SLIMEr formalism (PR #112); units in mg/gDWh

10. inositol-P-ceramide D (C24) [Golgi] SLIME rxn (r_1457)
   inositol-P-ceramide D (C24) [Golgi] -> 0.942262 inositol-P-ceramide backbone [Golgi] + 0.284483 C18:0 chain [cytoplasm] + 0.368644 C24:0 chain [cytoplasm]
   Note: pseudo-reaction part of the SLIMEr formalism (PR #112); units in mg/gDWh

11. inositol-P-ceramide D (C26) [Golgi] SLIME rxn (r_1458)
   inositol-P-ceramide D (C26) [Golgi] -> 0.970316 inositol-P-ceramide backbone [Golgi] + 0.284483 C18:0 chain [cytoplasm] + 0.396698 C26:0 chain [cytoplasm]
   Note: pseudo-reaction part of the SLIMEr formalism (PR #112); units in mg/gDWh

12. inositol phosphomannosylinositol phosphoceramide A (C24) [Golgi] SLIME rxn (r_1479)
   inositol phosphomannosylinositol phosphoceramide A (C24) [Golgi] -> 1.29853 inositol phosphomannosylinositol phosphoceramide backbone [Golgi] + 0.284483 C18:0 chain [cytoplasm] + 0.368644 C24:0 chain [cytoplasm]
   Note: pseudo-reaction part of the SLIMEr formalism (PR #112); units in mg/gDWh

13. inositol phosphomannosylinositol phosphoceramide A (C26) [Golgi] SLIME rxn (r_1480)
   inositol phosphomannosylinositol phosphoceramide A (C26) [Golgi] -> 1.32658 inositol phosphomannosylinositol phosphoceramide backbone [Golgi] + 0.284483 C18:0 chain [cytoplasm] + 0.396698 C26:0 chain [cytoplasm]
   Note: pseudo-reaction part of the SLIMEr formalism (PR #112); units in mg/gDWh

14. inositol phosphomannosylinositol phosphoceramide B' (C24) [Golgi] SLIME rxn (r_1481)
   inositol phosphomannosylinositol phosphoceramide B' (C24) [Golgi] -> 1.31453 inositol phosphomannosylinositol phosphoceramide backbone [Golgi] + 0.284483 C18:0 chain [cytoplasm] + 0.368644 C24:0 chain [cytoplasm]
   Note: pseudo-reaction part of the SLIMEr formalism (PR #112); units in mg/gDWh

15. inositol phosphomannosylinositol phosphoceramide B' (C26) [Golgi] SLIME rxn (r_1482)
   inositol phosphomannosylinositol phosphoceramide B' (C26) [Golgi] -> 1.34258 inositol phosphomannosylinositol phosphoceramide backbone [Golgi] + 0.284483 C18:0 chain [cytoplasm] + 0.396698 C26:0 chain [cytoplasm]
   Note: pseudo-reaction part of the SLIMEr formalism (PR #112); units in mg/gDWh

16. inositol phosphomannosylinositol phosphoceramide B (C24) [Golgi] SLIME rxn (r_1483)
   inositol phosphomannosylinositol phosphoceramide B (C24) [Golgi] -> 1.31453 inositol phosphomannosylinositol phosphoceramide backbone [Golgi] + 0.284483 C18:0 chain [cytoplasm] + 0.368644 C24:0 chain [cytoplasm]
   Note: pseudo-reaction part of the SLIMEr formalism (PR #112); units in mg/gDWh

17. inositol phosphomannosylinositol phosphoceramide B (C26) [Golgi] SLIME rxn (r_1484)
   inositol phosphomannosylinositol phosphoceramide B (C26) [Golgi] -> 1.34258 inositol phosphomannosylinositol phosphoceramide backbone [Golgi] + 0.284483 C18:0 chain [cytoplasm] + 0.396698 C26:0 chain [cytoplasm]
   Note: pseudo-reaction part of the SLIMEr formalism (PR #112); units in mg/gDWh

18. inositol phosphomannosylinositol phosphoceramide C (C24) [Golgi] SLIME rxn (r_1485)
   inositol phosphomannosylinositol phosphoceramide C (C24) [Golgi] -> 1.33053 inositol phosphomannosylinositol phosphoceramide backbone [Golgi] + 0.284483 C18:0 chain [cytoplasm] + 0.368644 C24:0 chain [cytoplasm]
   Note: pseudo-reaction part of the SLIMEr formalism (PR #112); units in mg/gDWh

19. inositol phosphomannosylinositol phosphoceramide C (C26) [Golgi] SLIME rxn (r_1486)
   inositol phosphomannosylinositol phosphoceramide C (C26) [Golgi] -> 1.35858 inositol phosphomannosylinositol phosphoceramide backbone [Golgi] + 0.284483 C18:0 chain [cytoplasm] + 0.396698 C26:0 chain [cytoplasm]
   Note: pseudo-reaction part of the SLIMEr formalism (PR #112); units in mg/gDWh

20. inositol phosphomannosylinositol phosphoceramide D (C24) [Golgi] SLIME rxn (r_1487)
   inositol phosphomannosylinositol phosphoceramide D (C24) [Golgi] -> 1.34653 inositol phosphomannosylinositol phosphoceramide backbone [Golgi] + 0.284483 C18:0 chain [cytoplasm] + 0.368644 C24:0 chain [cytoplasm]
   Note: pseudo-reaction part of the SLIMEr formalism (PR #112); units in mg/gDWh

21. inositol phosphomannosylinositol phosphoceramide D (C26) [Golgi] SLIME rxn (r_1488)
   inositol phosphomannosylinositol phosphoceramide D (C26) [Golgi] -> 1.37458 inositol phosphomannosylinositol phosphoceramide backbone [Golgi] + 0.284483 C18:0 chain [cytoplasm] + 0.396698 C26:0 chain [cytoplasm]
   Note: pseudo-reaction part of the SLIMEr formalism (PR #112); units in mg/gDWh

22. mannosylinositol phosphorylceramide B' (C24) [Golgi] SLIME rxn (r_1509)
   mannosylinositol phosphorylceramide B' (C24) [Golgi] -> 1.07241 mannosylinositol phosphorylceramide backbone [Golgi] + 0.284483 C18:0 chain [cytoplasm] + 0.368644 C24:0 chain [cytoplasm]
   Note: pseudo-reaction part of the SLIMEr formalism (PR #112); units in mg/gDWh

23. mannosylinositol phosphorylceramide B' (C26) [Golgi] SLIME rxn (r_1510)
   mannosylinositol phosphorylceramide B' (C26) [Golgi] -> 1.10046 mannosylinositol phosphorylceramide backbone [Golgi] + 0.284483 C18:0 chain [cytoplasm] + 0.396698 C26:0 chain [cytoplasm]
   Note: pseudo-reaction part of the SLIMEr formalism (PR #112); units in mg/gDWh

24. mannosylinositol phosphorylceramide C (C24) [Golgi] SLIME rxn (r_1511)
   mannosylinositol phosphorylceramide C (C24) [Golgi] -> 1.08841 mannosylinositol phosphorylceramide backbone [Golgi] + 0.284483 C18:0 chain [cytoplasm] + 0.368644 C24:0 chain [cytoplasm]
   Note: pseudo-reaction part of the SLIMEr formalism (PR #112); units in mg/gDWh

25. mannosylinositol phosphorylceramide C (C26) [Golgi] SLIME rxn (r_1512)
   mannosylinositol phosphorylceramide C (C26) [Golgi] -> 1.11646 mannosylinositol phosphorylceramide backbone [Golgi] + 0.284483 C18:0 chain [cytoplasm] + 0.396698 C26:0 chain [cytoplasm]
   Note: pseudo-reaction part of the SLIMEr formalism (PR #112); units in mg/gDWh

26. mannosylinositol phosphorylceramide A (C24) [Golgi] SLIME rxn (r_1513)
   mannosylinositol phosphorylceramide A (C24) [Golgi] -> 1.05641 mannosylinositol phosphorylceramide backbone [Golgi] + 0.284483 C18:0 chain [cytoplasm] + 0.368644 C24:0 chain [cytoplasm]
   Note: pseudo-reaction part of the SLIMEr formalism (PR #112); units in mg/gDWh

27. mannosylinositol phosphorylceramide A (C26) [Golgi] SLIME rxn (r_1514)
   mannosylinositol phosphorylceramide A (C26) [Golgi] -> 1.08446 mannosylinositol phosphorylceramide backbone [Golgi] + 0.284483 C18:0 chain [cytoplasm] + 0.396698 C26:0 chain [cytoplasm]
   Note: pseudo-reaction part of the SLIMEr formalism (PR #112); units in mg/gDWh

28. mannosylinositol phosphorylceramide B (C24) [Golgi] SLIME rxn (r_1515)
   mannosylinositol phosphorylceramide B (C24) [Golgi] -> 1.07241 mannosylinositol phosphorylceramide backbone [Golgi] + 0.284483 C18:0 chain [cytoplasm] + 0.368644 C24:0 chain [cytoplasm]
   Note: pseudo-reaction part of the SLIMEr formalism (PR #112); units in mg/gDWh

29. mannosylinositol phosphorylceramide B (C26) [Golgi] SLIME rxn (r_1516)
   mannosylinositol phosphorylceramide B (C26) [Golgi] -> 1.10046 mannosylinositol phosphorylceramide backbone [Golgi] + 0.284483 C18:0 chain [cytoplasm] + 0.396698 C26:0 chain [cytoplasm]
   Note: pseudo-reaction part of the SLIMEr formalism (PR #112); units in mg/gDWh

30. mannosylinositol phosphorylceramide D (C24) [Golgi] SLIME rxn (r_1517)
   mannosylinositol phosphorylceramide D (C24) [Golgi] -> 1.1044 mannosylinositol phosphorylceramide backbone [Golgi] + 0.284483 C18:0 chain [cytoplasm] + 0.368644 C24:0 chain [cytoplasm]
   Note: pseudo-reaction part of the SLIMEr formalism (PR #112); units in mg/gDWh

31. mannosylinositol phosphorylceramide D (C26) [Golgi] SLIME rxn (r_1518)
   mannosylinositol phosphorylceramide D (C26) [Golgi] -> 1.13246 mannosylinositol phosphorylceramide backbone [Golgi] + 0.284483 C18:0 chain [cytoplasm] + 0.396698 C26:0 chain [cytoplasm]
   Note: pseudo-reaction part of the SLIMEr formalism (PR #112); units in mg/gDWh

32. 1-phosphatidyl-1D-myo-inositol (1-16:0, 2-16:1) [cytoplasm] SLIME rxn (r_3963)
   1-phosphatidyl-1D-myo-inositol (1-16:0, 2-16:1) -> 0.809028 1-phosphatidyl-1D-myo-inositol backbone + 0.256429 C16:0 chain + 0.254413 C16:1 chain  (cytoplasm)
   Note: pseudo-reaction part of the SLIMEr formalism (PR #112); units in mg/gDWh

33. lipid backbone pseudoreaction (r_4063)
   0.0069103 1-phosphatidyl-1D-myo-inositol backbone + 0.0265829 ergosterol + 0.0068058 ergosterol ester backbone + 0.0014801 fatty acid backbone + 0.0059508 phosphatidyl-L-serine backbone + 0.025783 phosphatidylcholine backbone + 0.0069293 phosphatidylethanolamine backbone + 0.0068571 triglyceride backbone -> lipid backbone  (cytoplasm)
   Note: pseudo-reaction part of the SLIMEr formalism (PR #112); units in mg/gDWh

34. 1-phosphatidyl-1D-myo-inositol (1-16:1, 2-16:1) [cytoplasm] SLIME rxn (r_3964)
   1-phosphatidyl-1D-myo-inositol (1-16:1, 2-16:1) -> 0.807012 1-phosphatidyl-1D-myo-inositol backbone + 0.508826 C16:1 chain  (cytoplasm)
   Note: pseudo-reaction part of the SLIMEr formalism (PR #112); units in mg/gDWh

35. 1-phosphatidyl-1D-myo-inositol (1-18:0, 2-16:1) [cytoplasm] SLIME rxn (r_3965)
   1-phosphatidyl-1D-myo-inositol (1-18:0, 2-16:1) -> 0.837082 1-phosphatidyl-1D-myo-inositol backbone + 0.254413 C16:1 chain + 0.284483 C18:0 chain  (cytoplasm)
   Note: pseudo-reaction part of the SLIMEr formalism (PR #112); units in mg/gDWh

36. 1-phosphatidyl-1D-myo-inositol (1-18:1, 2-16:1) [cytoplasm] SLIME rxn (r_3966)
   1-phosphatidyl-1D-myo-inositol (1-18:1, 2-16:1) -> 0.835066 1-phosphatidyl-1D-myo-inositol backbone + 0.254413 C16:1 chain + 0.282467 C18:1 chain  (cytoplasm)
   Note: pseudo-reaction part of the SLIMEr formalism (PR #112); units in mg/gDWh

37. 1-phosphatidyl-1D-myo-inositol (1-16:0, 2-18:1) [cytoplasm] SLIME rxn (r_3967)
   1-phosphatidyl-1D-myo-inositol (1-16:0, 2-18:1) -> 0.837082 1-phosphatidyl-1D-myo-inositol backbone + 0.256429 C16:0 chain + 0.282467 C18:1 chain  (cytoplasm)
   Note: pseudo-reaction part of the SLIMEr formalism (PR #112); units in mg/gDWh

38. 1-phosphatidyl-1D-myo-inositol (1-16:1, 2-18:1) [cytoplasm] SLIME rxn (r_3968)
   1-phosphatidyl-1D-myo-inositol (1-16:1, 2-18:1) -> 0.835066 1-phosphatidyl-1D-myo-inositol backbone + 0.254413 C16:1 chain + 0.282467 C18:1 chain  (cytoplasm)
   Note: pseudo-reaction part of the SLIMEr formalism (PR #112); units in mg/gDWh

39. 1-phosphatidyl-1D-myo-inositol (1-18:0, 2-18:1) [cytoplasm] SLIME rxn (r_3969)
   1-phosphatidyl-1D-myo-inositol (1-18:0, 2-18:1) -> 0.865136 1-phosphatidyl-1D-myo-inositol backbone + 0.284483 C18:0 chain + 0.282467 C18:1 chain  (cytoplasm)
   Note: pseudo-reaction part of the SLIMEr formalism (PR #112); units in mg/gDWh

40. 1-phosphatidyl-1D-myo-inositol (1-18:1, 2-18:1) [cytoplasm] SLIME rxn (r_3970)
   1-phosphatidyl-1D-myo-inositol (1-18:1, 2-18:1) -> 0.86312 1-phosphatidyl-1D-myo-inositol backbone + 0.564934 C18:1 chain  (cytoplasm)
   Note: pseudo-reaction part of the SLIMEr formalism (PR #112); units in mg/gDWh

41. ergosteryl palmitoleate [endoplasmic reticulum membrane] SLIME rxn (r_3971)
   ergosteryl palmitoleate [endoplasmic reticulum membrane] -> 0.633054 ergosterol ester backbone [endoplasmic reticulum membrane] + 0.254413 C16:1 chain [cytoplasm]
   Note: pseudo-reaction part of the SLIMEr formalism (PR #112); units in mg/gDWh

42. ergosteryl oleate [endoplasmic reticulum membrane] SLIME rxn (r_3972)
   ergosteryl oleate [endoplasmic reticulum membrane] -> 0.661108 ergosterol ester backbone [endoplasmic reticulum membrane] + 0.282467 C18:1 chain [cytoplasm]
   Note: pseudo-reaction part of the SLIMEr formalism (PR #112); units in mg/gDWh

43. palmitate [cytoplasm] SLIME rxn (r_3975)
   palmitate -> 0.255421 fatty acid backbone + 0.256429 C16:0 chain  (cytoplasm)
   Note: pseudo-reaction part of the SLIMEr formalism (PR #112); units in mg/gDWh

44. palmitoleate [cytoplasm] SLIME rxn (r_3976)
   palmitoleate -> 0.253405 fatty acid backbone + 0.254413 C16:1 chain  (cytoplasm)
   Note: pseudo-reaction part of the SLIMEr formalism (PR #112); units in mg/gDWh

45. stearate [cytoplasm] SLIME rxn (r_3977)
   stearate -> 0.283475 fatty acid backbone + 0.284483 C18:0 chain  (cytoplasm)
   Note: pseudo-reaction part of the SLIMEr formalism (PR #112); units in mg/gDWh

46. oleate [cytoplasm] SLIME rxn (r_3978)
   oleate -> 0.281459 fatty acid backbone + 0.282467 C18:1 chain  (cytoplasm)
   Note: pseudo-reaction part of the SLIMEr formalism (PR #112); units in mg/gDWh

47. phosphatidyl-L-serine (1-16:0, 2-16:1) [endoplasmic reticulum membrane] SLIME rxn (r_3979)
   phosphatidyl-L-serine (1-16:0, 2-16:1) [endoplasmic reticulum membrane] -> 0.733964 phosphatidyl-L-serine backbone [endoplasmic reticulum membrane] + 0.256429 C16:0 chain [cytoplasm] + 0.254413 C16:1 chain [cytoplasm]
   Note: pseudo-reaction part of the SLIMEr formalism (PR #112); units in mg/gDWh

48. phosphatidyl-L-serine (1-16:1, 2-16:1) [endoplasmic reticulum membrane] SLIME rxn (r_3980)
   phosphatidyl-L-serine (1-16:1, 2-16:1) [endoplasmic reticulum membrane] -> 0.731948 phosphatidyl-L-serine backbone [endoplasmic reticulum membrane] + 0.508826 C16:1 chain [cytoplasm]
   Note: pseudo-reaction part of the SLIMEr formalism (PR #112); units in mg/gDWh

49. phosphatidyl-L-serine (1-18:0, 2-16:1) [endoplasmic reticulum membrane] SLIME rxn (r_3981)
   phosphatidyl-L-serine (1-18:0, 2-16:1) [endoplasmic reticulum membrane] -> 0.762018 phosphatidyl-L-serine backbone [endoplasmic reticulum membrane] + 0.254413 C16:1 chain [cytoplasm] + 0.284483 C18:0 chain [cytoplasm]
   Note: pseudo-reaction part of the SLIMEr formalism (PR #112); units in mg/gDWh

50. phosphatidyl-L-serine (1-18:1, 2-16:1) [endoplasmic reticulum membrane] SLIME rxn (r_3982)
   phosphatidyl-L-serine (1-18:1, 2-16:1) [endoplasmic reticulum membrane] -> 0.760002 phosphatidyl-L-serine backbone [endoplasmic reticulum membrane] + 0.254413 C16:1 chain [cytoplasm] + 0.282467 C18:1 chain [cytoplasm]
   Note: pseudo-reaction part of the SLIMEr formalism (PR #112); units in mg/gDWh

51. phosphatidyl-L-serine (1-16:0, 2-18:1) [endoplasmic reticulum membrane] SLIME rxn (r_3983)
   phosphatidyl-L-serine (1-16:0, 2-18:1) [endoplasmic reticulum membrane] -> 0.762018 phosphatidyl-L-serine backbone [endoplasmic reticulum membrane] + 0.256429 C16:0 chain [cytoplasm] + 0.282467 C18:1 chain [cytoplasm]
   Note: pseudo-reaction part of the SLIMEr formalism (PR #112); units in mg/gDWh

52. phosphatidyl-L-serine (1-16:1, 2-18:1) [endoplasmic reticulum membrane] SLIME rxn (r_3984)
   phosphatidyl-L-serine (1-16:1, 2-18:1) [endoplasmic reticulum membrane] -> 0.760002 phosphatidyl-L-serine backbone [endoplasmic reticulum membrane] + 0.254413 C16:1 chain [cytoplasm] + 0.282467 C18:1 chain [cytoplasm]
   Note: pseudo-reaction part of the SLIMEr formalism (PR #112); units in mg/gDWh

53. phosphatidyl-L-serine (1-18:0, 2-18:1) [endoplasmic reticulum membrane] SLIME rxn (r_3985)
   phosphatidyl-L-serine (1-18:0, 2-18:1) [endoplasmic reticulum membrane] -> 0.790072 phosphatidyl-L-serine backbone [endoplasmic reticulum membrane] + 0.284483 C18:0 chain [cytoplasm] + 0.282467 C18:1 chain [cytoplasm]
   Note: pseudo-reaction part of the SLIMEr formalism (PR #112); units in mg/gDWh

54. phosphatidyl-L-serine (1-18:1, 2-18:1) [endoplasmic reticulum membrane] SLIME rxn (r_3986)
   phosphatidyl-L-serine (1-18:1, 2-18:1) [endoplasmic reticulum membrane] -> 0.788056 phosphatidyl-L-serine backbone [endoplasmic reticulum membrane] + 0.564934 C18:1 chain [cytoplasm]
   Note: pseudo-reaction part of the SLIMEr formalism (PR #112); units in mg/gDWh

55. phosphatidylcholine (1-16:0, 2-16:1) [endoplasmic reticulum membrane] SLIME rxn (r_3988)
   phosphatidylcholine (1-16:0, 2-16:1) [endoplasmic reticulum membrane] -> 0.732035 phosphatidylcholine backbone [endoplasmic reticulum membrane] + 0.256429 C16:0 chain [cytoplasm] + 0.254413 C16:1 chain [cytoplasm]
   Note: pseudo-reaction part of the SLIMEr formalism (PR #112); units in mg/gDWh

56. phosphatidylcholine (1-16:1, 2-16:1) [endoplasmic reticulum membrane] SLIME rxn (r_3989)
   phosphatidylcholine (1-16:1, 2-16:1) [endoplasmic reticulum membrane] -> 0.730019 phosphatidylcholine backbone [endoplasmic reticulum membrane] + 0.508826 C16:1 chain [cytoplasm]
   Note: pseudo-reaction part of the SLIMEr formalism (PR #112); units in mg/gDWh

57. phosphatidylcholine (1-18:0, 2-16:1) [endoplasmic reticulum membrane] SLIME rxn (r_3990)
   phosphatidylcholine (1-18:0, 2-16:1) [endoplasmic reticulum membrane] -> 0.744089 phosphatidylcholine backbone [endoplasmic reticulum membrane] + 0.254413 C16:1 chain [cytoplasm] + 0.284483 C18:0 chain [cytoplasm]
   Note: pseudo-reaction part of the SLIMEr formalism (PR #112); units in mg/gDWh

58. phosphatidylcholine (1-18:1, 2-16:1) [endoplasmic reticulum membrane] SLIME rxn (r_3991)
   phosphatidylcholine (1-18:1, 2-16:1) [endoplasmic reticulum membrane] -> 0.742074 phosphatidylcholine backbone [endoplasmic reticulum membrane] + 0.254413 C16:1 chain [cytoplasm] + 0.282467 C18:1 chain [cytoplasm]
   Note: pseudo-reaction part of the SLIMEr formalism (PR #112); units in mg/gDWh

59. phosphatidylcholine (1-16:0, 2-18:1) [endoplasmic reticulum membrane] SLIME rxn (r_3992)
   phosphatidylcholine (1-16:0, 2-18:1) [endoplasmic reticulum membrane] -> 0.760089 phosphatidylcholine backbone [endoplasmic reticulum membrane] + 0.256429 C16:0 chain [cytoplasm] + 0.282467 C18:1 chain [cytoplasm]
   Note: pseudo-reaction part of the SLIMEr formalism (PR #112); units in mg/gDWh

60. phosphatidylcholine (1-16:1, 2-18:1) [endoplasmic reticulum membrane] SLIME rxn (r_3993)
   phosphatidylcholine (1-16:1, 2-18:1) [endoplasmic reticulum membrane] -> 0.758073 phosphatidylcholine backbone [endoplasmic reticulum membrane] + 0.254413 C16:1 chain [cytoplasm] + 0.282467 C18:1 chain [cytoplasm]
   Note: pseudo-reaction part of the SLIMEr formalism (PR #112); units in mg/gDWh

61. phosphatidylcholine (1-18:0, 2-18:1) [endoplasmic reticulum membrane] SLIME rxn (r_3994)
   phosphatidylcholine (1-18:0, 2-18:1) [endoplasmic reticulum membrane] -> 0.772143 phosphatidylcholine backbone [endoplasmic reticulum membrane] + 0.284483 C18:0 chain [cytoplasm] + 0.282467 C18:1 chain [cytoplasm]
   Note: pseudo-reaction part of the SLIMEr formalism (PR #112); units in mg/gDWh

62. phosphatidylcholine (1-18:1, 2-18:1) [endoplasmic reticulum membrane] SLIME rxn (r_3995)
   phosphatidylcholine (1-18:1, 2-18:1) [endoplasmic reticulum membrane] -> 0.770127 phosphatidylcholine backbone [endoplasmic reticulum membrane] + 0.564934 C18:1 chain [cytoplasm]
   Note: pseudo-reaction part of the SLIMEr formalism (PR #112); units in mg/gDWh

63. phosphatidylethanolamine (1-16:0, 2-16:1) [endoplasmic reticulum membrane] SLIME rxn (r_3997)
   phosphatidylethanolamine (1-16:0, 2-16:1) [endoplasmic reticulum membrane] -> 0.689954 phosphatidylethanolamine backbone [endoplasmic reticulum membrane] + 0.256429 C16:0 chain [cytoplasm] + 0.254413 C16:1 chain [cytoplasm]
   Note: pseudo-reaction part of the SLIMEr formalism (PR #112); units in mg/gDWh

64. phosphatidylethanolamine (1-16:1, 2-16:1) [endoplasmic reticulum membrane] SLIME rxn (r_3998)
   phosphatidylethanolamine (1-16:1, 2-16:1) [endoplasmic reticulum membrane] -> 0.687939 phosphatidylethanolamine backbone [endoplasmic reticulum membrane] + 0.508826 C16:1 chain [cytoplasm]
   Note: pseudo-reaction part of the SLIMEr formalism (PR #112); units in mg/gDWh

65. phosphatidylethanolamine (1-18:0, 2-16:1) [endoplasmic reticulum membrane] SLIME rxn (r_3999)
   phosphatidylethanolamine (1-18:0, 2-16:1) [endoplasmic reticulum membrane] -> 0.718008 phosphatidylethanolamine backbone [endoplasmic reticulum membrane] + 0.254413 C16:1 chain [cytoplasm] + 0.284483 C18:0 chain [cytoplasm]
   Note: pseudo-reaction part of the SLIMEr formalism (PR #112); units in mg/gDWh

66. phosphatidylethanolamine (1-18:1, 2-16:1) [endoplasmic reticulum membrane] SLIME rxn (r_4000)
   phosphatidylethanolamine (1-18:1, 2-16:1) [endoplasmic reticulum membrane] -> 0.715992 phosphatidylethanolamine backbone [endoplasmic reticulum membrane] + 0.254413 C16:1 chain [cytoplasm] + 0.282467 C18:1 chain [cytoplasm]
   Note: pseudo-reaction part of the SLIMEr formalism (PR #112); units in mg/gDWh

67. phosphatidylethanolamine (1-16:0, 2-18:1) [endoplasmic reticulum membrane] SLIME rxn (r_4001)
   phosphatidylethanolamine (1-16:0, 2-18:1) [endoplasmic reticulum membrane] -> 0.718008 phosphatidylethanolamine backbone [endoplasmic reticulum membrane] + 0.256429 C16:0 chain [cytoplasm] + 0.282467 C18:1 chain [cytoplasm]
   Note: pseudo-reaction part of the SLIMEr formalism (PR #112); units in mg/gDWh

68. phosphatidylethanolamine (1-16:1, 2-18:1) [endoplasmic reticulum membrane] SLIME rxn (r_4002)
   phosphatidylethanolamine (1-16:1, 2-18:1) [endoplasmic reticulum membrane] -> 0.715992 phosphatidylethanolamine backbone [endoplasmic reticulum membrane] + 0.254413 C16:1 chain [cytoplasm] + 0.282467 C18:1 chain [cytoplasm]
   Note: pseudo-reaction part of the SLIMEr formalism (PR #112); units in mg/gDWh

69. phosphatidylethanolamine (1-18:0, 2-18:1) [endoplasmic reticulum membrane] SLIME rxn (r_4003)
   phosphatidylethanolamine (1-18:0, 2-18:1) [endoplasmic reticulum membrane] -> 0.746062 phosphatidylethanolamine backbone [endoplasmic reticulum membrane] + 0.284483 C18:0 chain [cytoplasm] + 0.282467 C18:1 chain [cytoplasm]
   Note: pseudo-reaction part of the SLIMEr formalism (PR #112); units in mg/gDWh

70. phosphatidylethanolamine (1-18:1, 2-18:1) [endoplasmic reticulum membrane] SLIME rxn (r_4004)
   phosphatidylethanolamine (1-18:1, 2-18:1) [endoplasmic reticulum membrane] -> 0.744046 phosphatidylethanolamine backbone [endoplasmic reticulum membrane] + 0.564934 C18:1 chain [cytoplasm]
   Note: pseudo-reaction part of the SLIMEr formalism (PR #112); units in mg/gDWh

71. triglyceride (1-16:0, 2-16:1, 3-16:0) [endoplasmic reticulum membrane] SLIME rxn (r_4006)
   triglyceride (1-16:0, 2-16:1, 3-16:0) [endoplasmic reticulum membrane] -> 0.80532 triglyceride backbone [endoplasmic reticulum membrane] + 0.512858 C16:0 chain [cytoplasm] + 0.254413 C16:1 chain [cytoplasm]
   Note: pseudo-reaction part of the SLIMEr formalism (PR #112); units in mg/gDWh

72. triglyceride (1-16:0, 2-18:1, 3-16:0) [endoplasmic reticulum membrane] SLIME rxn (r_4007)
   triglyceride (1-16:0, 2-18:1, 3-16:0) [endoplasmic reticulum membrane] -> 0.833373 triglyceride backbone [endoplasmic reticulum membrane] + 0.512858 C16:0 chain [cytoplasm] + 0.282467 C18:1 chain [cytoplasm]
   Note: pseudo-reaction part of the SLIMEr formalism (PR #112); units in mg/gDWh

73. triglyceride (1-16:1, 2-16:1, 3-16:0) [endoplasmic reticulum membrane] SLIME rxn (r_4008)
   triglyceride (1-16:1, 2-16:1, 3-16:0) [endoplasmic reticulum membrane] -> 0.803304 triglyceride backbone [endoplasmic reticulum membrane] + 0.256429 C16:0 chain [cytoplasm] + 0.508826 C16:1 chain [cytoplasm]
   Note: pseudo-reaction part of the SLIMEr formalism (PR #112); units in mg/gDWh

74. triglyceride (1-16:1, 2-18:1, 3-16:0) [endoplasmic reticulum membrane] SLIME rxn (r_4009)
   triglyceride (1-16:1, 2-18:1, 3-16:0) [endoplasmic reticulum membrane] -> 0.831358 triglyceride backbone [endoplasmic reticulum membrane] + 0.256429 C16:0 chain [cytoplasm] + 0.254413 C16:1 chain [cytoplasm] + 0.282467 C18:1 chain [cytoplasm]
   Note: pseudo-reaction part of the SLIMEr formalism (PR #112); units in mg/gDWh

75. triglyceride (1-18:0, 2-16:1, 3-16:0) [endoplasmic reticulum membrane] SLIME rxn (r_4010)
   triglyceride (1-18:0, 2-16:1, 3-16:0) [endoplasmic reticulum membrane] -> 0.833373 triglyceride backbone [endoplasmic reticulum membrane] + 0.256429 C16:0 chain [cytoplasm] + 0.254413 C16:1 chain [cytoplasm] + 0.284483 C18:0 chain [cytoplasm]
   Note: pseudo-reaction part of the SLIMEr formalism (PR #112); units in mg/gDWh

76. triglyceride (1-18:0, 2-18:1, 3-16:0) [endoplasmic reticulum membrane] SLIME rxn (r_4011)
   triglyceride (1-18:0, 2-18:1, 3-16:0) [endoplasmic reticulum membrane] -> 0.861427 triglyceride backbone [endoplasmic reticulum membrane] + 0.256429 C16:0 chain [cytoplasm] + 0.284483 C18:0 chain [cytoplasm] + 0.282467 C18:1 chain [cytoplasm]
   Note: pseudo-reaction part of the SLIMEr formalism (PR #112); units in mg/gDWh

77. triglyceride (1-18:1, 2-16:1, 3-16:0) [endoplasmic reticulum membrane] SLIME rxn (r_4012)
   triglyceride (1-18:1, 2-16:1, 3-16:0) [endoplasmic reticulum membrane] -> 0.831358 triglyceride backbone [endoplasmic reticulum membrane] + 0.256429 C16:0 chain [cytoplasm] + 0.254413 C16:1 chain [cytoplasm] + 0.282467 C18:1 chain [cytoplasm]
   Note: pseudo-reaction part of the SLIMEr formalism (PR #112); units in mg/gDWh

78. triglyceride (1-18:1, 2-18:1, 3-16:0) [endoplasmic reticulum membrane] SLIME rxn (r_4013)
   triglyceride (1-18:1, 2-18:1, 3-16:0) [endoplasmic reticulum membrane] -> 0.859411 triglyceride backbone [endoplasmic reticulum membrane] + 0.256429 C16:0 chain [cytoplasm] + 0.564934 C18:1 chain [cytoplasm]
   Note: pseudo-reaction part of the SLIMEr formalism (PR #112); units in mg/gDWh

79. triglyceride (1-16:0, 2-16:1, 3-16:1) [endoplasmic reticulum membrane] SLIME rxn (r_4014)
   triglyceride (1-16:0, 2-16:1, 3-16:1) [endoplasmic reticulum membrane] -> 0.803304 triglyceride backbone [endoplasmic reticulum membrane] + 0.256429 C16:0 chain [cytoplasm] + 0.508826 C16:1 chain [cytoplasm]
   Note: pseudo-reaction part of the SLIMEr formalism (PR #112); units in mg/gDWh

80. triglyceride (1-16:0, 2-18:1, 3-16:1) [endoplasmic reticulum membrane] SLIME rxn (r_4015)
   triglyceride (1-16:0, 2-18:1, 3-16:1) [endoplasmic reticulum membrane] -> 0.831358 triglyceride backbone [endoplasmic reticulum membrane] + 0.256429 C16:0 chain [cytoplasm] + 0.254413 C16:1 chain [cytoplasm] + 0.282467 C18:1 chain [cytoplasm]
   Note: pseudo-reaction part of the SLIMEr formalism (PR #112); units in mg/gDWh

81. triglyceride (1-16:1, 2-16:1, 3-16:1) [endoplasmic reticulum membrane] SLIME rxn (r_4016)
   triglyceride (1-16:1, 2-16:1, 3-16:1) [endoplasmic reticulum membrane] -> 0.801288 triglyceride backbone [endoplasmic reticulum membrane] + 0.763239 C16:1 chain [cytoplasm]
   Note: pseudo-reaction part of the SLIMEr formalism (PR #112); units in mg/gDWh

82. triglyceride (1-16:1, 2-18:1, 3-16:1) [endoplasmic reticulum membrane] SLIME rxn (r_4017)
   triglyceride (1-16:1, 2-18:1, 3-16:1) [endoplasmic reticulum membrane] -> 0.829342 triglyceride backbone [endoplasmic reticulum membrane] + 0.508826 C16:1 chain [cytoplasm] + 0.282467 C18:1 chain [cytoplasm]
   Note: pseudo-reaction part of the SLIMEr formalism (PR #112); units in mg/gDWh

83. triglyceride (1-18:0, 2-16:1, 3-16:1) [endoplasmic reticulum membrane] SLIME rxn (r_4018)
   triglyceride (1-18:0, 2-16:1, 3-16:1) [endoplasmic reticulum membrane] -> 0.831358 triglyceride backbone [endoplasmic reticulum membrane] + 0.508826 C16:1 chain [cytoplasm] + 0.284483 C18:0 chain [cytoplasm]
   Note: pseudo-reaction part of the SLIMEr formalism (PR #112); units in mg/gDWh

84. triglyceride (1-18:0, 2-18:1, 3-16:1) [endoplasmic reticulum membrane] SLIME rxn (r_4019)
   triglyceride (1-18:0, 2-18:1, 3-16:1) [endoplasmic reticulum membrane] -> 0.859411 triglyceride backbone [endoplasmic reticulum membrane] + 0.254413 C16:1 chain [cytoplasm] + 0.284483 C18:0 chain [cytoplasm] + 0.282467 C18:1 chain [cytoplasm]
   Note: pseudo-reaction part of the SLIMEr formalism (PR #112); units in mg/gDWh

85. triglyceride (1-18:1, 2-16:1, 3-16:1) [endoplasmic reticulum membrane] SLIME rxn (r_4020)
   triglyceride (1-18:1, 2-16:1, 3-16:1) [endoplasmic reticulum membrane] -> 0.829342 triglyceride backbone [endoplasmic reticulum membrane] + 0.508826 C16:1 chain [cytoplasm] + 0.282467 C18:1 chain [cytoplasm]
   Note: pseudo-reaction part of the SLIMEr formalism (PR #112); units in mg/gDWh

86. triglyceride (1-18:1, 2-18:1, 3-16:1) [endoplasmic reticulum membrane] SLIME rxn (r_4021)
   triglyceride (1-18:1, 2-18:1, 3-16:1) [endoplasmic reticulum membrane] -> 0.857395 triglyceride backbone [endoplasmic reticulum membrane] + 0.254413 C16:1 chain [cytoplasm] + 0.564934 C18:1 chain [cytoplasm]
   Note: pseudo-reaction part of the SLIMEr formalism (PR #112); units in mg/gDWh

87. triglyceride (1-16:0, 2-16:1, 3-18:0) [endoplasmic reticulum membrane] SLIME rxn (r_4022)
   triglyceride (1-16:0, 2-16:1, 3-18:0) [endoplasmic reticulum membrane] -> 0.833373 triglyceride backbone [endoplasmic reticulum membrane] + 0.256429 C16:0 chain [cytoplasm] + 0.254413 C16:1 chain [cytoplasm] + 0.284483 C18:0 chain [cytoplasm]
   Note: pseudo-reaction part of the SLIMEr formalism (PR #112); units in mg/gDWh

88. triglyceride (1-16:0, 2-18:1, 3-18:0) [endoplasmic reticulum membrane] SLIME rxn (r_4023)
   triglyceride (1-16:0, 2-18:1, 3-18:0) [endoplasmic reticulum membrane] -> 0.861427 triglyceride backbone [endoplasmic reticulum membrane] + 0.256429 C16:0 chain [cytoplasm] + 0.284483 C18:0 chain [cytoplasm] + 0.282467 C18:1 chain [cytoplasm]
   Note: pseudo-reaction part of the SLIMEr formalism (PR #112); units in mg/gDWh

89. triglyceride (1-16:1, 2-16:1, 3-18:0) [endoplasmic reticulum membrane] SLIME rxn (r_4024)
   triglyceride (1-16:1, 2-16:1, 3-18:0) [endoplasmic reticulum membrane] -> 0.831358 triglyceride backbone [endoplasmic reticulum membrane] + 0.508826 C16:1 chain [cytoplasm] + 0.284483 C18:0 chain [cytoplasm]
   Note: pseudo-reaction part of the SLIMEr formalism (PR #112); units in mg/gDWh

90. triglyceride (1-16:1, 2-18:1, 3-18:0) [endoplasmic reticulum membrane] SLIME rxn (r_4025)
   triglyceride (1-16:1, 2-18:1, 3-18:0) [endoplasmic reticulum membrane] -> 0.859411 triglyceride backbone [endoplasmic reticulum membrane] + 0.254413 C16:1 chain [cytoplasm] + 0.284483 C18:0 chain [cytoplasm] + 0.282467 C18:1 chain [cytoplasm]
   Note: pseudo-reaction part of the SLIMEr formalism (PR #112); units in mg/gDWh

91. triglyceride (1-18:0, 2-16:1, 3-18:0) [endoplasmic reticulum membrane] SLIME rxn (r_4026)
   triglyceride (1-18:0, 2-16:1, 3-18:0) [endoplasmic reticulum membrane] -> 0.861427 triglyceride backbone [endoplasmic reticulum membrane] + 0.254413 C16:1 chain [cytoplasm] + 0.568965 C18:0 chain [cytoplasm]
   Note: pseudo-reaction part of the SLIMEr formalism (PR #112); units in mg/gDWh

92. triglyceride (1-18:0, 2-18:1, 3-18:0) [endoplasmic reticulum membrane] SLIME rxn (r_4027)
   triglyceride (1-18:0, 2-18:1, 3-18:0) [endoplasmic reticulum membrane] -> 0.889481 triglyceride backbone [endoplasmic reticulum membrane] + 0.568965 C18:0 chain [cytoplasm] + 0.282467 C18:1 chain [cytoplasm]
   Note: pseudo-reaction part of the SLIMEr formalism (PR #112); units in mg/gDWh

93. triglyceride (1-18:1, 2-16:1, 3-18:0) [endoplasmic reticulum membrane] SLIME rxn (r_4028)
   triglyceride (1-18:1, 2-16:1, 3-18:0) [endoplasmic reticulum membrane] -> 0.859411 triglyceride backbone [endoplasmic reticulum membrane] + 0.254413 C16:1 chain [cytoplasm] + 0.284483 C18:0 chain [cytoplasm] + 0.282467 C18:1 chain [cytoplasm]
   Note: pseudo-reaction part of the SLIMEr formalism (PR #112); units in mg/gDWh

94. triglyceride (1-18:1, 2-18:1, 3-18:0) [endoplasmic reticulum membrane] SLIME rxn (r_4029)
   triglyceride (1-18:1, 2-18:1, 3-18:0) [endoplasmic reticulum membrane] -> 0.887465 triglyceride backbone [endoplasmic reticulum membrane] + 0.284483 C18:0 chain [cytoplasm] + 0.564934 C18:1 chain [cytoplasm]
   Note: pseudo-reaction part of the SLIMEr formalism (PR #112); units in mg/gDWh

95. triglyceride (1-16:0, 2-16:1, 3-18:1) [endoplasmic reticulum membrane] SLIME rxn (r_4030)
   triglyceride (1-16:0, 2-16:1, 3-18:1) [endoplasmic reticulum membrane] -> 0.831358 triglyceride backbone [endoplasmic reticulum membrane] + 0.256429 C16:0 chain [cytoplasm] + 0.254413 C16:1 chain [cytoplasm] + 0.282467 C18:1 chain [cytoplasm]
   Note: pseudo-reaction part of the SLIMEr formalism (PR #112); units in mg/gDWh